One subsystem of EColiGenomeScale (ECGS) (anicetdji/metabolic-modelling), a genome-scale metabolic model of an organism or community that the file does not name: 112 reactions.
The model file names no subsystems; reactions are grouped by the subsystem or pathway that their identifiers have in BiGG, VMH, KEGG or MetaCyc, so a group may be only a fragment of its pathway.

reaction | equation | compartment | EC | gene rule | PMID
Silver transport out via proton antiport | silver [cytosol] + H+ [extracellular space] → H+ [cytosol] + silver [extracellular space] | several | - | - | -
Aerobactin reductase | 2 Aerobactin + Flavinadeninedinucleotidereduced → 2 aerobactinminusFe3 + Flavinadeninedinucleotideoxidized + 2 Fe2+ + 2 H+ | cytosol | - | - | -
Aerobactin secretion (to periplasm) | aerobactinminusFe3 [cytosol] + H+ [periplasm] → H+ [cytosol] + aerobactinminusFe3 [periplasm] | several | - | - | -
Iron (Fe+2) transport out via proton antiport | Fe2+ [cytosol] + H+ [periplasm] → H+ [cytosol] + Fe2+ [periplasm] | several | - | - | -
Iron (II) transport via ABC system | ATP [cytosol] + H2O [cytosol] + Fe2+ [periplasm] → ADP [cytosol] + Fe2+ [cytosol] + H+ [cytosol] + Phosphate [cytosol] | several | - | - | -
Iron (II) transport in via proton symport | Fe2+ [periplasm] + H+ [periplasm] → Fe2+ [cytosol] + H+ [cytosol] | several | - | - | -
Iron (+2) transport in via permease (no H+) | Fe2+ [periplasm] → Fe2+ [cytosol] | several | - | - | -
Ferroxidase | 4 Fe2+ + 4 H+ + O2 → 4 Fe3+ + 2 H2O | periplasm | 1.16.3.1 | - | -
Iron (III) transport via ABC system (periplasm to cytoplasm) | ATP [cytosol] + H2O [cytosol] + Fe3+ [periplasm] → ADP [cytosol] + Fe3+ [cytosol] + H+ [cytosol] + Phosphate [cytosol] | several | 3.6.3.30 | - | -
Aerobactin reductase | 2 Aerobactin + ReducedFMN → 2 aerobactinminusFe3 + 2 Fe2+ + FMN + 2 H+ | cytosol | - | - | -
Aerobactin reductase | 2 Aerobactin + Reducedriboflavin → 2 aerobactinminusFe3 + 2 Fe2+ + 2 H+ + Riboflavin | cytosol | - | - | -
Aerobactin Fe-loading reaction (spontaneous) | aerobactinminusFe3 + Fe3+ → Aerobactin | extracellular space | - | - | -
Calcium (Ca+2) transport out via proton antiport | Calcium [cytosol] + H+ [periplasm] → H+ [cytosol] + Calcium [periplasm] | several | - | - | -
Calcium / sodium antiporter (1:1) | Calcium [cytosol] + Sodium [periplasm] ⇌ Sodium [cytosol] + Calcium [periplasm] | several | - | - | -
Chloride transport out via proton antiport (2:1) | H+ [cytosol] + 2 Chloride [periplasm] → 2 Chloride [cytosol] + H+ [periplasm] | several | - | - | -
Coprogen(Fe(III)) reductase | 2 coprogen + Flavinadeninedinucleotidereduced → 2 coprogenunloaded(noFe(III)) + Flavinadeninedinucleotideoxidized + 2 Fe2+ + 2 H+ | cytosol | - | - | -
Coprogen unloaded secretion | coprogenunloaded(noFe(III)) [cytosol] + H+ [periplasm] → H+ [cytosol] + coprogenunloaded(noFe(III)) [periplasm] | several | - | - | -
Coprogen unloaded secretion (extracellular) | coprogenunloaded(noFe(III)) [periplasm] + H+ [periplasm] → H+ [cytosol] + coprogenunloaded(noFe(III)) [extracellular space] | several | - | - | -
Coprogen Fe-loading reaction (spontaneaous) | coprogenunloaded(noFe(III)) + Fe3+ → coprogen | extracellular space | - | - | -
Coprogen(Fe(III)) reductase | 2 coprogen + ReducedFMN → 2 coprogenunloaded(noFe(III)) + 2 Fe2+ + FMN + 2 H+ | cytosol | - | - | -
Coprogen(Fe(III)) reductase | 2 coprogen + Reducedriboflavin → 2 coprogenunloaded(noFe(III)) + 2 Fe2+ + 2 H+ + Riboflavin | cytosol | - | - | -
Copper (Cu +1) ABC transporter | ATP [cytosol] + Cu+ [cytosol] + H2O [cytosol] → ADP [cytosol] + H+ [cytosol] + Phosphate [cytosol] + Cu+ [periplasm] | several | 3.6.3.54 | - | -
Cuprous Oxidase (Cu+1) | 4 Cu+ + 4 H+ + O2 → 4 Cu2+ + 2 H2O | periplasm | 1.16.3 | - | -
Copper transport in via permease (no H+) | Cu2+ [periplasm] → Cu2+ [cytosol] | several | - | - | -
Copper (Cu+2) ABC transporter | ATP [cytosol] + Cu2+ [cytosol] + H2O [cytosol] → ADP [cytosol] + H+ [cytosol] + Phosphate [cytosol] + Cu2+ [periplasm] | several | 3.6.3, 3.6.3.4 | - | -
Cyanide sulfurtransferase (periplasmic) | Hydrogencyanide + Thiosulfate → H+ + Sulfite + Thiocyanate | periplasm | 2.8.1.1 | - | -
FMNH2-dependent monooxygenase | ReducedFMN + Isethionicacid + O2 → FMN + Glycolaldehyde + H+ + H2O + Sulfite | cytosol | 1.14.14.5 | - | -
FMNH2-dependent monooxygenase (methanesulfonate) | ReducedFMN + methanesulfonate + O2 → Formaldehyde + FMN + H+ + H2O + Sulfite | cytosol | 1.14.14.34, 1.14.14.5, 1.14.14. | - | -
FMNH2-dependent monooxygenase (ethanesulfonate) | ethanesulfonate + ReducedFMN + O2 → Acetaldehyde + FMN + H+ + H2O + Sulfite | cytosol | - | - | -
FMNH2-dependent monooxygenase (butanesulfonate) | butanesulfonate + ReducedFMN + O2 → Butanal + FMN + H+ + H2O + Sulfite | cytosol | 1.14.14.5 | - | -
FMNH2-dependent monooxygenase (sulfoacetate) | ReducedFMN + O2 + sulfoacetate → FMN + Glyoxylate + H+ + H2O + Sulfite | cytosol | - | - | -
Iron transport from ferric-dicitrate via ABC system | ATP [cytosol] + H2O [cytosol] + Fe(III)dicitrate [periplasm] → ADP [cytosol] + 2 Citrate [cytosol] + Fe3+ [cytosol] + H+ [cytosol] + Phosphate [cytosol] | several | - | - | -
Ferric 2,3-dihydroxybenzoylserine transport via ABC system | ATP [cytosol] + H2O [cytosol] + ferric2,3-dihydroxybenzoylserine [periplasm] → ADP [cytosol] + ferric2,3-dihydroxybenzoylserine [cytosol] + H+ [cytosol] + Phosphate [cytosol] | several | - | - | -
Release of Fe(III) from ferric 2,3-dihydroxybenzoylserine | ferric2,3-dihydroxybenzoylserine → 2,3-dihydroxybenzoylserine + Fe3+ | cytosol | - | - | -
Ferric-dicitrate transport via ABC system | ATP [cytosol] + H2O [cytosol] + Fe(III)hydroxamate [periplasm] → ADP [cytosol] + Fe(III)hydroxamate [cytosol] + H+ [cytosol] + Phosphate [cytosol] | several | - | - | -
Fe(III)hydroxamate reductase | Flavinadeninedinucleotidereduced + 2 Fe(III)hydroxamate → Flavinadeninedinucleotideoxidized + 2 Fe2+ + 2 Fe(III)hydoxamate,unloaded + 2 H+ | cytosol | - | - | -
Fe(III)hydroxamate unloaded secretion | Fe(III)hydoxamate,unloaded [cytosol] + H+ [periplasm] → H+ [cytosol] + Fe(III)hydoxamate,unloaded [periplasm] | several | - | - | -
Fe(III)hydroxamate unloaded secretion (extracellular) | Fe(III)hydoxamate,unloaded [periplasm] + H+ [periplasm] → H+ [cytosol] + Fe(III)hydoxamate,unloaded [extracellular space] | several | - | - | -
Fe(III) hydroxamate Fe-loading reaction (spontaneaous) | Fe3+ + Fe(III)hydoxamate,unloaded → Fe(III)hydroxamate | extracellular space | - | - | -
Fe(III)hydroxamate reductase | 2 Fe(III)hydroxamate + ReducedFMN → 2 Fe2+ + 2 Fe(III)hydoxamate,unloaded + FMN + 2 H+ | cytosol | - | - | -
Fe(III)hydroxamate reductase | 2 Fe(III)hydroxamate + Reducedriboflavin → 2 Fe2+ + 2 Fe(III)hydoxamate,unloaded + 2 H+ + Riboflavin | cytosol | - | - | -
Ferrichrome transport via ABC system | ATP [cytosol] + H2O [cytosol] + Ferrichrome [periplasm] → ADP [cytosol] + Ferrichrome [cytosol] + H+ [cytosol] + Phosphate [cytosol] | several | 3.6.3.34 | - | -
Ferrichrome reductase | Flavinadeninedinucleotidereduced + 2 Ferrichrome → Flavinadeninedinucleotideoxidized + 2 Fe2+ + 2 FerrichromeminusFe(III) + 2 H+ | cytosol | - | - | -
Ferrichrome (minus Fe) secretion (to periplasm) | FerrichromeminusFe(III) [cytosol] + H+ [periplasm] → H+ [cytosol] + FerrichromeminusFe(III) [periplasm] | several | - | - | -
Ferrichrome (minus Fe) secretion (to extracellular) | FerrichromeminusFe(III) [periplasm] + H+ [periplasm] → H+ [cytosol] + FerrichromeminusFe(III) [extracellular space] | several | - | - | -
Ferrichrome Fe(III)-loading reaction (spontaneous) | Fe3+ + FerrichromeminusFe(III) → Ferrichrome | extracellular space | - | - | -
Ferrichrome reductase | 2 Ferrichrome + ReducedFMN → 2 Fe2+ + 2 FerrichromeminusFe(III) + FMN + 2 H+ | cytosol | - | - | -
Ferrichrome reductase | 2 Ferrichrome + Reducedriboflavin → 2 Fe2+ + 2 FerrichromeminusFe(III) + 2 H+ + Riboflavin | cytosol | - | - | -
Fe-enterobactin transport via ABC system | ATP [cytosol] + H2O [cytosol] + Fe-enterobactin [periplasm] → ADP [cytosol] + Fe-enterobactin [cytosol] + H+ [cytosol] + Phosphate [cytosol] | several | 3.6.3.34 | - | -
Enterochelin Esterase (Fe containing) | Fe-enterobactin + 3 H2O → 3 2,3-dihydroxybenzoylserine + Fe3+ + 3 H+ | cytosol | - | - | -
Fe-enterobactin reduction (Fe(III)-unloading) | Flavinadeninedinucleotidereduced + 2 Fe-enterobactin → 2 Enterochelin + Flavinadeninedinucleotideoxidized + 2 Fe2+ + 2 H+ | cytosol | - | - | -
Enterochelin Esterase | Enterochelin + 3 H2O → 3 2,3-dihydroxybenzoylserine + 3 H+ | cytosol | 3.1.1 | - | -
Fe-enterobactin reduction (Fe(III)-unloading) | 2 Fe-enterobactin + ReducedFMN → 2 Enterochelin + 2 Fe2+ + FMN + 2 H+ | cytosol | - | - | -
Fe-enterobactin reduction (Fe(III)-unloading) | 2 Fe-enterobactin + Reducedriboflavin → 2 Enterochelin + 2 Fe2+ + 2 H+ + Riboflavin | cytosol | - | - | -
Enterochelin transport (secretion periplasm) | Enterochelin [periplasm] + H+ [periplasm] → H+ [cytosol] + Enterochelin [extracellular space] | several | - | - | -
Enterobactin Fe(III) binding (spontaneous) | Enterochelin + Fe3+ → Fe-enterobactin | extracellular space | - | - | -
Ferroxamine transport via ABC system | ATP [cytosol] + H2O [cytosol] + ferroxamine [periplasm] → ADP [cytosol] + ferroxamine [cytosol] + H+ [cytosol] + Phosphate [cytosol] | several | - | - | -
Ferroxamine reductase | Flavinadeninedinucleotidereduced + 2 ferroxamine → Flavinadeninedinucleotideoxidized + 2 Fe2+ + 2 ferroxamineminusFe(3) + 2 H+ | cytosol | - | - | -
Ferroxamine (minus Fe3) secretion (to periplasm) | ferroxamineminusFe(3) [cytosol] + H+ [periplasm] → H+ [cytosol] + ferroxamineminusFe(3) [periplasm] | several | - | - | -
Ferroxamine (minus Fe3) secretion (to extracellular) | ferroxamineminusFe(3) [periplasm] + H+ [periplasm] → H+ [cytosol] + ferroxamineminusFe(3) [extracellular space] | several | - | - | -
Ferroxamine Fe3-loading reaction (spontaneous) | Fe3+ + ferroxamineminusFe(3) → ferroxamine | extracellular space | - | - | -
Ferroxamine reductase | 2 ferroxamine + ReducedFMN → 2 Fe2+ + 2 ferroxamineminusFe(3) + FMN + 2 H+ | cytosol | - | - | -
Ferroxamine reductase | 2 ferroxamine + Reducedriboflavin → 2 Fe2+ + 2 ferroxamineminusFe(3) + 2 H+ + Riboflavin | cytosol | - | - | -
Hydrogen sulfide oxidation | Hydrogensulfide + 2 O2 → 2 H+ + Sulfate | cytosol | - | - | -
Mercury (Hg+2) ABC transporter | ATP [cytosol] + H2O [cytosol] + Hg2+ [cytosol] → ADP [cytosol] + H+ [cytosol] + Phosphate [cytosol] + Hg2+ [periplasm] | several | - | - | -
Mercury (Hg+2) transport out via proton antiport | Hg2+ [cytosol] + H+ [periplasm] → H+ [cytosol] + Hg2+ [periplasm] | several | - | - | -
Magnesium (Mg+2) transport in/out via proton antiport | 2 H+ [cytosol] + magnesium [periplasm] ⇌ magnesium [cytosol] + 2 H+ [periplasm] | several | - | - | -
Magnesium (+2) transport in via diffusion | magnesium [periplasm] → magnesium [cytosol] | several | - | - | -
Magnesium (Mg+2) ABC transporter (ubtake, periplasm) | ATP [cytosol] + H2O [cytosol] + magnesium [periplasm] → ADP [cytosol] + H+ [cytosol] + magnesium [cytosol] + Phosphate [cytosol] | several | 3.6.3.2 | - | -
Molybdate transport via ABC system | ATP [cytosol] + H2O [cytosol] + Molybdate [periplasm] → ADP [cytosol] + H+ [cytosol] + Molybdate [cytosol] + Phosphate [cytosol] | several | 3.6.3.29 | - | -
Nitrious oxide transport (diffusion) | Nitrousoxide [periplasm] ⇌ Nitrousoxide [cytosol] | several | - | - | -
Sodium proton antiporter (H:NA is 1.5) | 2 Sodium [cytosol] + 3 H+ [periplasm] → 3 H+ [cytosol] + 2 Sodium [periplasm] | several | - | - | -
Sodium proton antiporter (H:NA is 2) | Sodium [cytosol] + 2 H+ [periplasm] → 2 H+ [cytosol] + Sodium [periplasm] | several | - | - | -
Sodium transport out via proton antiport (cytoplasm to periplasm) | Sodium [cytosol] + H+ [periplasm] → H+ [cytosol] + Sodium [periplasm] | several | - | - | -
Ammonia reversible transport | Ammonium [periplasm] ⇌ Ammonium [cytosol] | several | - | - | -
NO transport (diffusion) | Nitricoxide [periplasm] ⇌ Nitricoxide [cytosol] | several | - | - | -
O2 transport via diffusion | O2 [periplasm] ⇌ O2 [cytosol] | several | - | - | -
Phosphate reversible transport via symport | H+ [periplasm] + Phosphate [periplasm] ⇌ H+ [cytosol] + Phosphate [cytosol] | several | - | - | -
Phosphate transport via ABC system (uptake, periplasm) | ATP [cytosol] + H2O [cytosol] + Phosphate [periplasm] → ADP [cytosol] + H+ [cytosol] + 2 Phosphate [cytosol] | several | 3.6.3.27 | - | -
Selenate transport via proton symport | 2 H+ [periplasm] + Selenate [periplasm] → 2 H+ [cytosol] + Selenate [cytosol] | several | - | - | -
Selenate reductase | Menaquinol8 + Selenate → H2O + Menaquinone8 + selenite | cytosol | - | - | -
Selenate glutathione reductase | 4 Reducedglutathione + 2 H+ + selenite → Selenodiglutathione + Oxidizedglutathione + 3 H2O | cytosol | - | - | -
Selenate glutathione reductase II | Selenodiglutathione + H+ + Nicotinamideadeninedinucleotidephosphate-reduced → Glutathiolselenolate + Reducedglutathione + Nicotinamideadeninedinucleotidephosphate | cytosol | - | - | -
Selenate glutathione reductase III | Glutathiolselenolate + Nicotinamideadeninedinucleotidephosphate-reduced → Reducedglutathione + Nicotinamideadeninedinucleotidephosphate + Selenide | cytosol | - | - | -
Arsenate reductase | arsenate + 2 Reducedglutathione → arsenite + Oxidizedglutathione + H2O | cytosol | 1.20.4.1 | - | -
Selenite transport via proton symport | H+ [periplasm] + selenite [periplasm] → H+ [cytosol] + selenite [cytosol] | several | - | - | -
SO2 transport via diffusion | sulfurdioxide [periplasm] ⇌ sulfurdioxide [cytosol] | several | - | - | -
Sulfate transport in via proton symport (periplasm to cytoplasm) | H+ [periplasm] + Sulfate [periplasm] → H+ [cytosol] + Sulfate [cytosol] | several | - | - | -
Sulfate transport via ABC system | ATP [cytosol] + H2O [cytosol] + Sulfate [periplasm] → ADP [cytosol] + H+ [cytosol] + Phosphate [cytosol] + Sulfate [cytosol] | several | 3.6.3.25 | - | -
Thiosulfate transport via ABC system | ATP [cytosol] + H2O [cytosol] + Thiosulfate [periplasm] → ADP [cytosol] + H+ [cytosol] + Phosphate [cytosol] + Thiosulfate [cytosol] | several | 3.6.3.25 | - | -
Tungstate transport via ABC system | ATP [cytosol] + H2O [cytosol] + tungstate [periplasm] → ADP [cytosol] + H+ [cytosol] + Phosphate [cytosol] + tungstate [cytosol] | several | 3.6.3.55 | - | -
Cadmium (Cd+2) ABC transporter | ATP [cytosol] + Cadmium [cytosol] + H2O [cytosol] → ADP [cytosol] + H+ [cytosol] + Phosphate [cytosol] + Cadmium [periplasm] | several | 3.6.3.3, 3.6.3.46 | - | -
Cadmium (+2) transport in via permease (no H+) | Cadmium [periplasm] → Cadmium [cytosol] | several | - | - | -
Cadmium (Cd+2) transport out via proton antiport | Cadmium [cytosol] + H+ [periplasm] → H+ [cytosol] + Cadmium [periplasm] | several | - | - | -
Cobalt (Co+2) ABC transporter | ATP [cytosol] + Co2+ [cytosol] + H2O [cytosol] → ADP [cytosol] + H+ [cytosol] + Phosphate [cytosol] + Co2+ [periplasm] | several | - | - | -
Cobalt transport in via permease (no H+) | Co2+ [periplasm] → Co2+ [cytosol] | several | - | - | -
Cobalt (Co+2) transport out via proton antiport | Co2+ [cytosol] + H+ [periplasm] → H+ [cytosol] + Co2+ [periplasm] | several | - | - | -
Potassium ABC transporter | ATP [cytosol] + H2O [cytosol] + potassium [periplasm] → ADP [cytosol] + H+ [cytosol] + potassium [cytosol] + Phosphate [cytosol] | several | 3.6.3.10, 3.6.3.12 | - | -
Potassium transport out via proton antiport | potassium [cytosol] + H+ [periplasm] → H+ [cytosol] + potassium [periplasm] | several | - | - | -
Potassium transport in via proton symport | H+ [periplasm] + potassium [periplasm] → H+ [cytosol] + potassium [cytosol] | several | - | - | -
Manganese (Mn+2) transport out via proton antiport | Mn2+ [cytosol] + H+ [periplasm] → H+ [cytosol] + Mn2+ [periplasm] | several | - | - | -
Manganese transport in via permease (no H+) | Mn2+ [periplasm] → Mn2+ [cytosol] | several | - | - | -
Nickle (Ni+2) ABC transporter | ATP [cytosol] + H2O [cytosol] + nickel [cytosol] → ADP [cytosol] + H+ [cytosol] + Phosphate [cytosol] + nickel [periplasm] | several | 3.6.3.24 | - | -
Nickel (+2) transport in via permease (no H+) | nickel [periplasm] → nickel [cytosol] | several | - | - | -
Nickle (Ni+2) transport out via proton antiport | nickel [cytosol] + H+ [periplasm] → H+ [cytosol] + nickel [periplasm] | several | - | - | -
Nickel transport via ABC system (uptake, periplasm) | ATP [cytosol] + H2O [cytosol] + nickel [periplasm] → ADP [cytosol] + H+ [cytosol] + nickel [cytosol] + Phosphate [cytosol] | several | 3.6.3.24 | - | -
Nitrite transport in via proton symport, reversible | H+ [periplasm] + Nitrite [periplasm] ⇌ H+ [cytosol] + Nitrite [cytosol] | several | - | - | -
Nitrate transport in via nitrite antiport | Nitrite [cytosol] + Nitrate [periplasm] → Nitrate [cytosol] + Nitrite [periplasm] | several | - | - | -
Zinc (Zn+2) ABC transporter, efflux | ATP [cytosol] + H2O [cytosol] + Zinc [cytosol] → ADP [cytosol] + H+ [cytosol] + Phosphate [cytosol] + Zinc [periplasm] | several | 3.6.3.5 | - | -
Zinc transport in via permease (no H+) | Zinc [periplasm] → Zinc [cytosol] | several | - | - | -
Zinc (Zn+2) transport out via proton antiport | Zinc [cytosol] + H+ [periplasm] → H+ [cytosol] + Zinc [periplasm] | several | - | - | -
Zinc (Zn+2) transport via ABC system | ATP [cytosol] + H2O [cytosol] + Zinc [periplasm] → ADP [cytosol] + H+ [cytosol] + Phosphate [cytosol] + Zinc [cytosol] | several | 3.6.3.5 | - | -

Subsystem: Inorganic Ion Transport and Metabolism